One subsystem of AGORA2 Escherichia coli KTE46, a genome-scale metabolic model of Escherichia coli KTE46, version 2.01: 16 reactions and 21 genes.

1. ATP:2-deoxy-5-hydroxymethylcytidine-5-diphosphate phosphotransferase
   2-Deoxy-5-hydroxymethylcytidine-5-diphosphate + ATP <-> 2-Deoxy-5-hydroxymethylcytidine-5-triphosphate + ADP  (cytosol)
   Genes: WP_000963837.1

2. Cytosine Deaminase, EC 3.5.4.1
   cytosine + H2O + H+ -> Ammonium + uracil  (cytosol)
   Genes: WP_001441895.1 or A1S1_RS21395

3. Pyrimidine-Nucleoside Phosphorylase (Uracil), EC 2.4.2.2, 2.4.2.3
   phosphate + Uridine <-> alpha-D-Ribose 1-phosphate + uracil  (cytosol)
   Genes: A1S1_RS03870 or WP_000045178.1

4. dCTP aminohydrolase (dUMP-forming)
   dCTP + 2 H2O -> dUMP + Ammonium + Diphosphate  (cytosol)
   Genes: A1S1_RS12550 or WP_000553553.1

5. 5-Nucleotidase (dUMP), EC 3.1.3.5, 3.1.3.89
   dUMP + H2O -> Deoxyuridine + phosphate  (cytosol)
   Genes: (A1S1_RS03300 or A1S1_RS03310 or A1S1_RS03315 or A1S1_RS20775) or A1S1_RS09455

6. Dihydropyrimidinase (5, 6-Dihydrouracil), EC 3.5.2.2
   5,6-dihydrouracil + H2O -> N-carbamoyl-beta-alaninate + H+  (cytosol)
   Genes: A1S1_RS02145

7. Dihydropyrimidinase (Dihydrothymine), EC 3.5.2.2
   5,6-dihydrothymine + H2O -> 3-Ureidoisobutyrate + H+  (cytosol)
   Genes: A1S1_RS02145

8. DUTP Diphosphatase, EC 3.6.1.-, 3.6.1.23, 3.6.1.9
   dUTP + H2O -> dUMP + H+ + Diphosphate  (cytosol)
   Genes: (WP_000976070.1 or A1S1_RS04885) or (A1S1_RS07750 or WP_001305111.1 or WP_001337517.1)

9. 5-Methylcytosine aminohydrolase, EC 3.5.4.1
   5-Methylcytosine + H2O + H+ -> Ammonium + Thymine  (cytosol)
   Genes: A1S1_RS21395 or WP_001441895.1

10. Thymidine Phosphorylase, EC 2.4.2.2, 2.4.2.4
   phosphate + Thymidine <-> 2-Deoxy-D-ribose 1-phosphate + Thymine  (cytosol)
   Genes: WP_000477822.1 or A1S1_RS01125

11. 5-Nucleotidase (UMP), EC 3.1.3.5
   H2O + UMP -> phosphate + Uridine  (cytosol)
   Genes: A1S1_RS03315 or A1S1_RS03310 or A1S1_RS03300 or A1S1_RS20775

12. 5-Nucleotidase (dCMP), EC 3.1.3.5, 3.1.3.89
   dCMP + H2O -> Deoxycytidine + phosphate  (cytosol)
   Genes: A1S1_RS20775 or A1S1_RS03300 or A1S1_RS03310 or A1S1_RS03315

13. Deoxycytidine Deaminase, EC 3.5.4.5
   Deoxycytidine + H2O + H+ -> Deoxyuridine + Ammonium  (cytosol)
   Genes: (A1S1_RS12550 or WP_000553553.1) or A1S1_RS20540

14. 5-Nucleotidase (CMP), EC 3.1.3.5, 3.1.3.91
   CMP + H2O -> Cytidine + phosphate  (cytosol)
   Genes: A1S1_RS03300 or A1S1_RS03310 or A1S1_RS03315 or A1S1_RS20775

15. Cytidine Deaminase, EC 3.5.4.5
   Cytidine + H2O + H+ -> Ammonium + Uridine  (cytosol)
   Genes: (A1S1_RS12550 or WP_000553553.1) or A1S1_RS20540

16. 5-Nucleotidase (dTMP), EC 3.1.3.35, 3.1.3.5, 3.1.3.89
   dTMP + H2O -> phosphate + Thymidine  (cytosol)
   Genes: A1S1_RS03315 or A1S1_RS03310 or A1S1_RS03300 or A1S1_RS20775

Genes: WP_000963837.1, WP_001441895.1, A1S1_RS21395, A1S1_RS12550, WP_000553553.1, A1S1_RS20540, A1S1_RS02145, WP_000976070.1, A1S1_RS04885, A1S1_RS07750, WP_001305111.1, WP_001337517.1, A1S1_RS03300, A1S1_RS03310, A1S1_RS03315, A1S1_RS20775, A1S1_RS09455, A1S1_RS03870, WP_000045178.1, WP_000477822.1, A1S1_RS01125

Subsystem: Pyrimidine catabolism